Microbial metabolism in diverse environments - Thiobacillus denitrificans
KEGG pathway tbd01120
Organism: Thiobacillus denitrificans (Prokaryotes > Bacteria > Betaproteobacteria > Thiobacillus)
Projected from a reference pathway through KEGG orthologs, so not all of it need apply to this organism.
Class: Pathway map

## Reductive pentose phosphate cycle (Calvin cycle) (module M00165, complete in this genome)
Step 1: CO2 + D-Ribulose 1,5-bisphosphate <=> 3-Phospho-D-glycerate. D-Ribulose 1,5-bisphosphate + CO2 + H2O <=> 2 3-Phospho-D-glycerate (R00024, EC 4.1.1.39). Catalysed by ribulose-bisphosphate carboxylase large chain: cbbL (Tbd_2624), cbbM (Tbd_2638); ribulose-bisphosphate carboxylase small chain: cbbS (Tbd_2623).
Step 2: 3-Phospho-D-glycerate <=> 3-Phospho-D-glyceroyl phosphate. ATP + 3-Phospho-D-glycerate <=> ADP + 3-Phospho-D-glyceroyl phosphate (R01512, EC 2.7.2.3). Catalysed by phosphoglycerate kinase: cbbK (Tbd_0161).
Step 3: 3-Phospho-D-glyceroyl phosphate <=> D-Glyceraldehyde 3-phosphate. D-Glyceraldehyde 3-phosphate + Orthophosphate + NAD+ <=> 3-Phospho-D-glyceroyl phosphate + NADH + H+ (R01061, EC 1.2.1.12). Catalysed by glyceraldehyde 3-phosphate dehydrogenase (phosphorylating): cbbG (Tbd_0160).
Step 4: D-Glyceraldehyde 3-phosphate <=> Glycerone phosphate (R01015, EC 5.3.1.1). Catalysed by triosephosphate isomerase (TIM): cbbJ (Tbd_1140).
Step 5: D-Glyceraldehyde 3-phosphate + Glycerone phosphate <=> D-Fructose 1,6-bisphosphate. D-Fructose 1,6-bisphosphate <=> Glycerone phosphate + D-Glyceraldehyde 3-phosphate (R01068, EC 4.1.2.13). Catalysed by fructose-bisphosphate aldolase, class I: Tbd_1513; fructose-bisphosphate aldolase, class II: cbbA (Tbd_0163).
Step 6: D-Fructose 1,6-bisphosphate <=> D-Fructose 6-phosphate. D-Fructose 1,6-bisphosphate + H2O <=> D-Fructose 6-phosphate + Orthophosphate (R00762, EC 3.1.3.11). Catalysed by fructose-1,6-bisphosphatase I: cbbF (Tbd_2577).
Step 7: D-Fructose 6-phosphate + D-Glyceraldehyde 3-phosphate <=> D-Erythrose 4-phosphate + D-Xylulose 5-phosphate (R01067, EC 2.2.1.1). Catalysed by transketolase: cbbT (Tbd_0159).
Step 8: D-Erythrose 4-phosphate + Glycerone phosphate <=> Sedoheptulose 1,7-bisphosphate. Sedoheptulose 1,7-bisphosphate <=> Glycerone phosphate + D-Erythrose 4-phosphate (R01829, EC 4.1.2.13). Catalysed by fructose-bisphosphate aldolase, class I: Tbd_1513; fructose-bisphosphate aldolase, class II: cbbA.
Step 9: From the product of step 7: D-Erythrose 4-phosphate + D-Fructose 6-phosphate <=> Sedoheptulose 7-phosphate + D-Glyceraldehyde 3-phosphate. Sedoheptulose 7-phosphate + D-Glyceraldehyde 3-phosphate <=> D-Erythrose 4-phosphate + D-Fructose 6-phosphate (R08575, EC 2.2.1.2). Catalysed by transaldolase: Tbd_0665.
Step 10: From the product of step 8: Sedoheptulose 1,7-bisphosphate <=> Sedoheptulose 7-phosphate. Reaction R01845. No gene is listed for this step.
Step 11: Sedoheptulose 7-phosphate + D-Glyceraldehyde 3-phosphate <=> D-Ribose 5-phosphate + D-Xylulose 5-phosphate (R01641, EC 2.2.1.1). Catalysed by transketolase: cbbT.
Step 12: D-Ribose 5-phosphate <=> D-Ribulose 5-phosphate (R01056, EC 5.3.1.6). Catalysed by ribose 5-phosphate isomerase A: cbbI (Tbd_2364).
Step 13: From the product of step 11: D-Xylulose 5-phosphate <=> D-Ribulose 5-phosphate. D-Ribulose 5-phosphate <=> D-Xylulose 5-phosphate (R01529, EC 5.1.3.1). Catalysed by ribulose-phosphate 3-epimerase: cbbE (Tbd_2230).
Step 14: D-Ribulose 5-phosphate <=> D-Ribulose 1,5-bisphosphate. ATP + D-Ribulose 5-phosphate <=> ADP + D-Ribulose 1,5-bisphosphate (R01523, EC 2.7.1.19). Catalysed by phosphoribulokinase: Tbd_1955, cbbP (Tbd_2447).

## Pentose phosphate pathway (Pentose phosphate cycle) (module M00004, complete in this genome)
Step 1: beta-D-Glucose 6-phosphate <=> D-Glucono-1,5-lactone 6-phosphate. beta-D-Glucose 6-phosphate + NADP+ <=> D-Glucono-1,5-lactone 6-phosphate + NADPH + H+ (R02736, EC 1.1.1.363, 1.1.1.49). Catalysed by glucose-6-phosphate 1-dehydrogenase: Tbd_2122. Alternatively: beta-D-Glucose 6-phosphate + NAD+ <=> D-Glucono-1,5-lactone 6-phosphate + NADH + H+ (R10907, EC 1.1.1.363). Catalysed by glucose-6-phosphate 1-dehydrogenase: Tbd_2122.
Step 2: D-Glucono-1,5-lactone 6-phosphate <=> 6-Phospho-D-gluconate. D-Glucono-1,5-lactone 6-phosphate + H2O <=> 6-Phospho-D-gluconate (R02035, EC 3.1.1.31). Catalysed by 6-phosphogluconolactonase: Tbd_2121.
Step 3: 6-Phospho-D-gluconate <=> D-Ribulose 5-phosphate. 6-Phospho-D-gluconate + NADP+ <=> D-Ribulose 5-phosphate + CO2 + NADPH + H+ (R01528, EC 1.1.1.44). Catalysed by 6-phosphogluconate dehydrogenase: Tbd_2123. Alternatively: 6-Phospho-D-gluconate + NAD+ <=> D-Ribulose 5-phosphate + CO2 + NADH + H+ (R10221, EC 1.1.1.343). Catalysed by 6-phosphogluconate dehydrogenase: Tbd_2123.
Step 4: D-Ribulose 5-phosphate <=> D-Xylulose 5-phosphate. Reaction R01529 (cbbE), as in step 13 of module M00165.
Step 5: From the product of step 3: D-Ribulose 5-phosphate <=> D-Ribose 5-phosphate. Reaction R01056 (cbbI), as in step 12 of module M00165.
Step 6: D-Ribose 5-phosphate + D-Xylulose 5-phosphate <=> Sedoheptulose 7-phosphate + D-Glyceraldehyde 3-phosphate. Reaction R01641 (cbbT), as in step 11 of module M00165.
Step 7: Sedoheptulose 7-phosphate + D-Glyceraldehyde 3-phosphate <=> D-Erythrose 4-phosphate + D-Fructose 6-phosphate. Reaction R08575 (Tbd_0665), as in step 9 of module M00165.
Step 8: D-Erythrose 4-phosphate + D-Xylulose 5-phosphate <=> D-Fructose 6-phosphate + D-Glyceraldehyde 3-phosphate. Reaction R01067 (cbbT), as in step 7 of module M00165.
Step 9: D-Fructose 6-phosphate <=> alpha-D-Glucose 6-phosphate. alpha-D-Glucose 6-phosphate <=> D-Fructose 6-phosphate (R13199, EC 5.3.1.9). Catalysed by glucose-6-phosphate isomerase: Tbd_0974, Tbd_2063.
Step 10: alpha-D-Glucose 6-phosphate <=> beta-D-Glucose 6-phosphate (R02739, EC 5.3.1.9). Catalysed by glucose-6-phosphate isomerase: Tbd_0974, Tbd_2063.

## Denitrification, nitrate => nitrogen (module M00529, complete in this genome)
Step 1: Nitrate <=> Nitrite. Nitrite + Acceptor + H2O <=> Nitrate + Reduced acceptor (R00798, EC 1.7.99.-). Catalysed by nitrate reductase / nitrite oxidoreductase, alpha subunit: Tbd_1403; nitrate reductase / nitrite oxidoreductase, beta subunit: Tbd_1404; assimilatory nitrate reductase catalytic subunit: Tbd_2310; nitrate reductase gamma subunit: Tbd_1406.
Step 2: Nitrite <=> Nitric oxide. Nitric oxide + H2O + Ferricytochrome c <=> Nitrite + Ferrocytochrome c + H+ (R00783, EC 1.7.2.1). Catalysed by nitrite reductase (NO-forming) / hydroxylamine reductase: Tbd_0077. Alternatively: Nitric oxide + H2O + Oxidized azurin <=> Nitrite + Reduced azurin + H+ (R00785, EC 1.7.2.1). Catalysed by nitrite reductase (NO-forming) / hydroxylamine reductase: Tbd_0077.
Step 3: Nitric oxide <=> Nitrous oxide. 2 Nitric oxide + 2 Ferrocytochrome c + 2 H+ <=> Nitrous oxide + 2 Ferricytochrome c + H2O (R00294, EC 1.7.2.5). Catalysed by nitric oxide reductase subunit C: Tbd_0562, Tbd_0822; nitric oxide reductase subunit B: Tbd_0561, Tbd_0823.
Step 4: Nitrous oxide <=> Nitrogen. Nitrogen + 2 Ferricytochrome c + H2O <=> Nitrous oxide + 2 Ferrocytochrome c + 2 H+ (R02804, EC 1.7.2.4). Catalysed by nitrous-oxide reductase: Tbd_1389.

## Dissimilatory sulfate reduction, sulfate => H2S (module M00596, complete in this genome)
Step 1: Sulfate <=> Adenylyl sulfate. ATP + Sulfate <=> Diphosphate + Adenylyl sulfate (R00529, EC 2.7.7.4). Catalysed by sulfate adenylyltransferase: Tbd_0210, Tbd_0874.
Step 2: Adenylyl sulfate <=> Sulfite. AMP + Sulfite + FAD <=> Adenylyl sulfate + FADH2 (R08553, EC 1.8.99.2). Catalysed by adenylylsulfate reductase, subunit A: Tbd_0872, Tbd_2282; adenylylsulfate reductase, subunit B: Tbd_0873, Tbd_2283.
Step 3: Sulfite <=> Protein-trisulfide. Protein-trisulfide + NAD+ + 3 H2O <=> Protein dithiol + Sulfite + NADH + H+ (R00861, EC 1.8.1.22). Catalysed by dissimilatory sulfite reductase alpha subunit: Tbd_1309, Tbd_1369, Tbd_2485; dissimilatory sulfite reductase beta subunit: Tbd_2484; dissimilatory sulfite reductase flavoprotein subunit: Tbd_2477.
Step 4: Protein-trisulfide <=> Hydrogen sulfide. Hydrogen sulfide + Protein dithiol + 2 p-Benzoquinone <=> Protein-trisulfide + 2 Hydroquinone (R13227, EC 1.8.5.10). Catalysed by [DsrC]-trisulfide reductase subunit M: Tbd_2479; [DsrC]-trisulfide reductase subunit K: Tbd_2478; [DsrC]-trisulfide reductase subunit O: Tbd_2475; [DsrC]-trisulfide reductase subunit P: Tbd_2474.

## Assimilatory nitrate reduction, nitrate => ammonia (module M00531, complete in this genome)
Step 1: Nitrate <=> Nitrite. Reaction R00798 (Tbd_1403, Tbd_1404, Tbd_2310, Tbd_1406), as in step 1 of module M00529.
Step 2: Nitrite <=> Ammonia. Ammonia + 3 NAD+ + 2 H2O <=> Nitrite + 3 NADH + 3 H+ (R00787, EC 1.7.1.4). Catalysed by nitrite reductase [NAD(P)H] small subunit: Tbd_2308; nitrite reductase [NAD(P)H] large subunit: Tbd_2309. Alternatively: Ammonia + 3 NADP+ + 2 H2O <=> Nitrite + 3 NADPH + 3 H+ (R00789, EC 1.7.1.4). Catalysed by nitrite reductase [NAD(P)H] small subunit: Tbd_2308; nitrite reductase [NAD(P)H] large subunit: Tbd_2309.

## Reductive citrate cycle (Arnon-Buchanan cycle) (module M00173, partly present)
Step 1: Acetyl-CoA <=> Pyruvate. 2 Reduced ferredoxin + Acetyl-CoA + CO2 + 2 H+ <=> 2 Oxidized ferredoxin + Pyruvate + CoA (R01196, EC 1.2.7.1). Catalysed by pyruvate-ferredoxin/flavodoxin oxidoreductase: Tbd_2468. Alternatively: Pyruvate + CoA + Oxidized flavodoxin <=> Acetyl-CoA + CO2 + Reduced flavodoxin (R10866, EC 1.2.8.1). Catalysed by pyruvate-ferredoxin/flavodoxin oxidoreductase: Tbd_2468.
Step 2: Pyruvate <=> Phosphoenolpyruvate. ATP + Pyruvate + H2O <=> AMP + Phosphoenolpyruvate + Orthophosphate (R00199, EC 2.7.9.2). Catalysed by pyruvate, water dikinase: Tbd_0618.
Step 3: Phosphoenolpyruvate <=> Oxaloacetate. Orthophosphate + Oxaloacetate <=> H2O + Phosphoenolpyruvate + CO2 (R00345, EC 4.1.1.31). Catalysed by phosphoenolpyruvate carboxylase: Tbd_0630.
  Alternative to steps 2-3: Pyruvate <=> Oxaloacetate. ATP + Pyruvate + HCO3- <=> ADP + Orthophosphate + Oxaloacetate (R00344, EC 6.4.1.1). Catalysed by pyruvate carboxylase subunit A: Tbd_1555; pyruvate carboxylase subunit B: Tbd_1556.
Step 4: Oxaloacetate <=> (S)-Malate. Reaction R00342. No gene is listed for this step.
Step 5: (S)-Malate <=> Fumarate. Reaction R01082. No gene is listed for this step.
Step 6: Fumarate <=> Succinate. Quinone + Succinate <=> Hydroquinone + Fumarate (R02164, EC 1.3.5.1). Catalysed by succinate dehydrogenase flavoprotein subunit: Tbd_1184; succinate dehydrogenase iron-sulfur subunit: Tbd_1185; succinate dehydrogenase cytochrome b subunit: Tbd_1182; succinate dehydrogenase membrane anchor subunit: Tbd_1183.
Step 7: Succinate <=> Succinyl-CoA. ATP + Succinate + CoA <=> ADP + Orthophosphate + Succinyl-CoA (R00405, EC 6.2.1.5). Catalysed by succinyl-CoA synthetase alpha subunit: Tbd_0806; succinyl-CoA synthetase beta subunit: Tbd_0805.
Step 8: Succinyl-CoA <=> 2-Oxoglutarate. Reaction R01197. No gene is listed for this step.
Step 9: 2-Oxoglutarate <=> Isocitrate. Isocitrate + NADP+ <=> 2-Oxoglutarate + CO2 + NADPH + H+ (R00267, EC 1.1.1.42). Catalysed by isocitrate dehydrogenase: Tbd_0854.
Step 10: Isocitrate <=> cis-Aconitate. Isocitrate <=> cis-Aconitate + H2O (R01900, EC 4.2.1.3). Catalysed by aconitate hydratase: Tbd_0891.
Step 11: cis-Aconitate <=> Citrate. Citrate <=> cis-Aconitate + H2O (R01325, EC 4.2.1.3). Catalysed by aconitate hydratase: Tbd_0891.
Step 12: Citrate <=> (3S)-Citryl-CoA. Reaction R01322. No gene is listed for this step.
Step 13: (3S)-Citryl-CoA <=> Oxaloacetate + Acetyl-CoA. Reaction R00354. No gene is listed for this step.

## Formaldehyde assimilation, serine pathway (module M00346, partly present)
Step 1: Glycine <=> L-Serine. 5,10-Methylenetetrahydrofolate + Glycine + H2O <=> Tetrahydrofolate + L-Serine (R00945, EC 2.1.2.1). Catalysed by glycine hydroxymethyltransferase: Tbd_2165.
Step 2: L-Serine <=> Hydroxypyruvate. L-Serine + Glyoxylate <=> Hydroxypyruvate + Glycine (R00588, EC 2.6.1.45). Catalysed by alanine-glyoxylate transaminase / serine-glyoxylate transaminase / serine-pyruvate transaminase: Tbd_2509.
Step 3: Hydroxypyruvate <=> D-Glycerate. Reaction R01388. No gene is listed for this step.
Step 4: D-Glycerate <=> 2-Phospho-D-glycerate. D-Glycerate + ATP <=> 2-Phospho-D-glycerate + ADP (R08572, EC 2.7.1.165). Catalysed by glycerate 2-kinase: Tbd_0433.
Step 5: 2-Phospho-D-glycerate <=> Phosphoenolpyruvate. 2-Phospho-D-glycerate <=> Phosphoenolpyruvate + H2O (R00658, EC 4.2.1.11). Catalysed by enolase 1/2/3: Tbd_0621.
Step 6: Phosphoenolpyruvate <=> Oxaloacetate. Reaction R00345 (Tbd_0630), as in step 3 of module M00173.
Step 7: Oxaloacetate <=> (S)-Malate. Reaction R00342. No gene is listed for this step.
Step 8: (S)-Malate <=> L-Malyl-CoA. Reaction R01256. No gene is listed for this step.
Step 9: L-Malyl-CoA <=> Glyoxylate. Reaction R00473. No gene is listed for this step.
Step 10: Glyoxylate <=> Glycine. Reaction R00588 (Tbd_2509), as in step 2 of module M00346.

## Further reactions
  Acetyl-CoA <=> Malonyl-CoA. ATP + Acetyl-CoA + HCO3- <=> ADP + Orthophosphate + Malonyl-CoA (R00742, EC 6.4.1.2). Catalysed by acetyl-CoA carboxylase, biotin carboxylase subunit: Tbd_0181; acetyl-CoA carboxylase carboxyl transferase subunit alpha: Tbd_0588; acetyl-CoA carboxylase carboxyl transferase subunit beta: Tbd_1912; acetyl-CoA carboxylase biotin carboxyl carrier protein: Tbd_0182.
  2-Hydroxymuconate <=> gamma-Oxalocrotonate (R03966, EC 5.3.2.6). Catalysed by 4-oxalocrotonate tautomerase: Tbd_0702.
  2-Hydroxy-5-methyl-cis,cis-muconate <=> 2-Oxo-5-methyl-cis-muconate (R05389, EC 5.3.2.6). Catalysed by 4-oxalocrotonate tautomerase: Tbd_0702.
  Oxaloacetate + Acetyl-CoA <=> Citrate. Citrate + CoA <=> Acetyl-CoA + H2O + Oxaloacetate (R00351, EC 2.3.3.1). Catalysed by citrate synthase: Tbd_1187.
  Isocitrate <=> Oxalosuccinate. Isocitrate + NADP+ <=> Oxalosuccinate + NADPH + H+ (R01899, EC 1.1.1.42). Catalysed by isocitrate dehydrogenase: Tbd_0854.
  Oxalosuccinate <=> 2-Oxoglutarate. Oxalosuccinate <=> 2-Oxoglutarate + CO2 (R00268, EC 1.1.1.42). Catalysed by isocitrate dehydrogenase: Tbd_0854.
  2-Oxoglutarate <=> L-Glutamate. L-Glutamate + NADP+ + H2O <=> 2-Oxoglutarate + Ammonia + NADPH + H+ (R00248, EC 1.4.1.13). Catalysed by glutamate synthase (NADPH) large chain: Tbd_2767; glutamate synthase (NADPH) small chain: Tbd_2768.
  trans-Cinnamate <=> cis-3-(3-Carboxyethenyl)-3,5-cyclohexadiene-1,2-diol. trans-Cinnamate + Oxygen + NADH + H+ <=> cis-3-(3-Carboxyethenyl)-3,5-cyclohexadiene-1,2-diol + NAD+ (R06783, EC 1.14.12.19). Catalysed by 3-phenylpropionate/trans-cinnamate dioxygenase ferredoxin component: Tbd_0271.
  Coenzyme M 7-mercaptoheptanoylthreonine-phosphate heterodisulfide <=> Coenzyme B + Coenzyme M. Coenzyme B + Coenzyme M + 2 Oxidized ferredoxin <=> Coenzyme M 7-mercaptoheptanoylthreonine-phosphate heterodisulfide + 2 Reduced ferredoxin + 2 H+ (R11931, EC 1.8.7.3). Catalysed by heterodisulfide reductase subunit B2: Tbd_1645; heterodisulfide reductase subunit C2: Tbd_1646.
  Coenzyme M 7-mercaptoheptanoylthreonine-phosphate heterodisulfide <=> Coenzyme B + Coenzyme M. Coenzyme B + Coenzyme M + 2 Coenzyme F420 + 2 Reduced ferredoxin + 2 H+ <=> Coenzyme M 7-mercaptoheptanoylthreonine-phosphate heterodisulfide + 2 Reduced coenzyme F420 + 2 Oxidized ferredoxin (R11928, EC 1.8.98.4). Catalysed by heterodisulfide reductase subunit B2: Tbd_1645; heterodisulfide reductase subunit C2: Tbd_1646.
  Coenzyme M 7-mercaptoheptanoylthreonine-phosphate heterodisulfide <=> Coenzyme B + Coenzyme M. Coenzyme B + Coenzyme M + 2 Reduced ferredoxin + 2 H+ <=> Coenzyme M 7-mercaptoheptanoylthreonine-phosphate heterodisulfide + 2 Oxidized ferredoxin + 2 Hydrogen (R11943, EC 1.8.98.5). Catalysed by heterodisulfide reductase subunit B2: Tbd_1645; heterodisulfide reductase subunit C2: Tbd_1646.
  Coenzyme M 7-mercaptoheptanoylthreonine-phosphate heterodisulfide <=> Coenzyme B + Coenzyme M. Coenzyme B + Coenzyme M + 2 Reduced ferredoxin + 2 CO2 + 2 H+ <=> Coenzyme M 7-mercaptoheptanoylthreonine-phosphate heterodisulfide + 2 Oxidized ferredoxin + 2 Formate (R11944, EC 1.8.98.6). Catalysed by heterodisulfide reductase subunit B2: Tbd_1645; heterodisulfide reductase subunit C2: Tbd_1646.
  Acetate <=> Acetyl phosphate. ATP + Acetate <=> ADP + Acetyl phosphate (R00315, EC 2.7.2.1). Catalysed by acetate kinase: Tbd_0832.
  Acetate <=> Acetyl-CoA. ATP + Acetate + CoA <=> AMP + Diphosphate + Acetyl-CoA (R00235, EC 6.2.1.1). Catalysed by acetyl-CoA synthetase: Tbd_0504.
  10-Formyltetrahydrofolate <=> 5,10-Methenyltetrahydrofolate. 5,10-Methenyltetrahydrofolate + H2O <=> 10-Formyltetrahydrofolate + H+ (R01655, EC 3.5.4.9). Catalysed by methylenetetrahydrofolate dehydrogenase (NADP+) / methenyltetrahydrofolate cyclohydrolase: Tbd_0689.
  5,10-Methenyltetrahydrofolate <=> 5,10-Methylenetetrahydrofolate. 5,10-Methylenetetrahydrofolate + NADP+ <=> 5,10-Methenyltetrahydrofolate + NADPH (R01220, EC 1.5.1.5). Catalysed by methylenetetrahydrofolate dehydrogenase (NADP+) / methenyltetrahydrofolate cyclohydrolase: Tbd_0689.
  5,10-Methylenetetrahydrofolate <=> 5-Methyltetrahydrofolate. 5-Methyltetrahydrofolate + NAD+ <=> 5,10-Methylenetetrahydrofolate + NADH + H+ (R07168, EC 1.5.1.54). Catalysed by methylenetetrahydrofolate reductase (NADH): Tbd_2517.
  L-Aspartate <=> 4-Phospho-L-aspartate. ATP + L-Aspartate <=> ADP + 4-Phospho-L-aspartate (R00480, EC 2.7.2.4). Catalysed by aspartate kinase: Tbd_0969.
  4-Phospho-L-aspartate <=> L-Aspartate 4-semialdehyde. L-Aspartate 4-semialdehyde + Orthophosphate + NADP+ <=> 4-Phospho-L-aspartate + NADPH + H+ (R02291, EC 1.2.1.11). Catalysed by aspartate-semialdehyde dehydrogenase: Tbd_1919.
  D-Fructose 6-phosphate <=> D-Fructose 1,6-bisphosphate. ATP + D-Fructose 6-phosphate <=> ADP + D-Fructose 1,6-bisphosphate (R00756, EC 2.7.1.11). Catalysed by ATP-dependent phosphofructokinase / diphosphate-dependent phosphofructokinase: Tbd_1502.
  (S)-Malate <=> Pyruvate + CO2. (S)-Malate + NADP+ <=> Pyruvate + CO2 + NADPH + H+ (R00216, EC 1.1.1.40). Catalysed by malate dehydrogenase (oxaloacetate-decarboxylating)(NADP+): Tbd_1181.
  Nitrate <=> Nitrite. Nitrate + Hydroquinone <=> Nitrite + Quinone + H2O (R09497, EC 1.7.5.1). Catalysed by nitrate reductase / nitrite oxidoreductase, alpha subunit: Tbd_1403; nitrate reductase / nitrite oxidoreductase, beta subunit: Tbd_1404; nitrate reductase gamma subunit: Tbd_1406.
  Thiosulfate <=> Tetrathionate. 2 Thiosulfate + 2 Ferricytochrome c <=> Tetrathionate + 2 Ferrocytochrome c (R00029, EC 1.8.2.2). Catalysed by thiosulfate dehydrogenase: Tbd_0128.
  Thiosulfate <=> Sulfate. Thiosulfate + 5 H2O + 8 Ferricytochrome c <=> 2 Sulfate + 8 Ferrocytochrome c + 10 H+ (R10151). Catalysed by L-cysteine S-thiosulfotransferase: Tbd_0564, Tbd_0918; L-cysteine S-thiosulfotransferase: Tbd_0567, Tbd_0917; S-sulfosulfanyl-L-cysteine sulfohydrolase: Tbd_0563, Tbd_1286, Tbd_1292, Tbd_2012; sulfur-oxidizing protein SoxY: Tbd_0566; sulfur-oxidizing protein SoxZ: Tbd_0565.
  (Z)-But-2-ene-1,2,3-tricarboxylate <=> (2S,3R)-3-Hydroxybutane-1,2,3-tricarboxylate. (2S,3R)-3-Hydroxybutane-1,2,3-tricarboxylate <=> (Z)-But-2-ene-1,2,3-tricarboxylate + H2O (R04425, EC 4.2.1.99). Catalysed by aconitate hydratase A / 2-methylisocitrate dehydratase: Tbd_0891.
  Glycolate <=> Glyoxylate. Glycolate + Oxygen <=> Glyoxylate + Hydrogen peroxide (R00475, EC 1.1.3.15). Catalysed by glycolate dehydrogenase FAD-linked subunit: Tbd_0047; glycolate dehydrogenase FAD-binding subunit: Tbd_0046; glycolate dehydrogenase iron-sulfur subunit: Tbd_0044.
  Glycolate <=> Glyoxylate. Glycolate + Acceptor <=> Glyoxylate + Reduced acceptor (R00476, EC 1.1.99.14). Catalysed by glycolate dehydrogenase FAD-linked subunit: Tbd_0047; glycolate dehydrogenase FAD-binding subunit: Tbd_0046; glycolate dehydrogenase iron-sulfur subunit: Tbd_0044.
  Pyruvate <=> Phosphoenolpyruvate. ATP + Pyruvate <=> ADP + Phosphoenolpyruvate (R00200, EC 2.7.1.40). Catalysed by pyruvate kinase: pykA (Tbd_0162).
  Pyruvate <=> Acetyl-CoA. Pyruvate + CoA + NAD+ <=> Acetyl-CoA + CO2 + NADH + H+ (R00209, EC 1.2.1.104). Catalysed by pyruvate dehydrogenase E1 component subunit alpha: Tbd_0655; pyruvate dehydrogenase E1 component subunit beta: Tbd_0654; dihydrolipoyl dehydrogenase: Tbd_0652.
  Pyruvate + Succinate semialdehyde <=> 2,4-Dihydroxyhept-2-enedioate. Succinate semialdehyde + Pyruvate <=> 2,4-Dihydroxyhept-2-enedioate (R01647, EC 4.1.2.52). Catalysed by 4-hydroxy-2-oxoheptanedioate aldolase: Tbd_0716.
  L-Glutamate <=> L-Glutamine. 2 L-Glutamate + NADP+ <=> L-Glutamine + 2-Oxoglutarate + NADPH + H+ (R00114, EC 1.4.1.13). Catalysed by glutamate synthase (NADPH) large chain: Tbd_2767; glutamate synthase (NADPH) small chain: Tbd_2768.
  2-Oxoglutarate <=> Succinyl-CoA. 2-Oxoglutarate + CoA + NAD+ <=> Succinyl-CoA + CO2 + NADH + H+ (R08549, EC 1.2.1.105). Catalysed by 2-oxoglutarate dehydrogenase E1 component: Tbd_1188; dihydrolipoyl dehydrogenase: Tbd_0652; 2-oxoglutarate dehydrogenase E2 component (dihydrolipoamide succinyltransferase): Tbd_1189.
  L-Glutamate <=> L-Glutamyl-tRNA(Glu). tRNA(Glu) + L-Glutamate + ATP <=> L-Glutamyl-tRNA(Glu) + Diphosphate + AMP (R05578, EC 6.1.1.17). Catalysed by glutamyl-tRNA synthetase: Tbd_1734.
  L-Glutamyl-tRNA(Glu) <=> (S)-4-Amino-5-oxopentanoate. L-Glutamyl-tRNA(Glu) + NADPH + H+ <=> (S)-4-Amino-5-oxopentanoate + tRNA(Glu) + NADP+ (R04109, EC 1.2.1.70). Catalysed by glutamyl-tRNA reductase: Tbd_2492.
  (S)-4-Amino-5-oxopentanoate <=> 5-Aminolevulinate. 5-Aminolevulinate <=> (S)-4-Amino-5-oxopentanoate (R02272, EC 5.4.3.8). Catalysed by glutamate-1-semialdehyde 2,1-aminomutase: Tbd_2557.
  5-Aminolevulinate <=> Porphobilinogen. 2 5-Aminolevulinate <=> Porphobilinogen + 2 H2O (R00036, EC 4.2.1.24). Catalysed by porphobilinogen synthase: Tbd_0189.
  Porphobilinogen <=> Hydroxymethylbilane. 4 Porphobilinogen + H2O <=> Hydroxymethylbilane + 4 Ammonia (R00084, EC 2.5.1.61). Catalysed by hydroxymethylbilane synthase: Tbd_2568.
  Hydroxymethylbilane <=> Uroporphyrinogen III. Hydroxymethylbilane <=> Uroporphyrinogen III + H2O (R03165, EC 4.2.1.75). Catalysed by uroporphyrinogen-III synthase: Tbd_2567.
  Uroporphyrinogen III <=> Precorrin 2. 2 S-Adenosyl-L-methionine + Uroporphyrinogen III <=> 2 S-Adenosyl-L-homocysteine + Precorrin 2 (R03194, EC 2.1.1.107). Catalysed by uroporphyrin-III C-methyltransferase / precorrin-2 dehydrogenase / sirohydrochlorin ferrochelatase: Tbd_2471; uroporphyrin-III C-methyltransferase: Tbd_2566.
  Precorrin 2 <=> Sirohydrochlorin. Precorrin 2 + NAD+ <=> Sirohydrochlorin + NADH + H+ (R03947, EC 1.3.1.76). Catalysed by uroporphyrin-III C-methyltransferase / precorrin-2 dehydrogenase / sirohydrochlorin ferrochelatase: Tbd_2471.
  3-Phospho-D-glycerate <=> 3-Phosphonooxypyruvate. 3-Phospho-D-glycerate + NAD+ <=> 3-Phosphonooxypyruvate + NADH + H+ (R01513, EC 1.1.1.95). Catalysed by D-3-phosphoglycerate dehydrogenase / 2-oxoglutarate reductase: Tbd_0950.
  D-Fructose 6-phosphate <=> D-Erythrose 4-phosphate. D-Fructose 6-phosphate + Orthophosphate <=> Acetyl phosphate + D-Erythrose 4-phosphate + H2O (R00761, EC 4.1.2.22). Catalysed by xylulose-5-phosphate/fructose-6-phosphate phosphoketolase: Tbd_0831.
  D-Fructose 6-phosphate <=> D-Fructose 1,6-bisphosphate. Diphosphate + D-Fructose 6-phosphate <=> Orthophosphate + D-Fructose 1,6-bisphosphate (R00764, EC 2.7.1.90). Catalysed by ATP-dependent phosphofructokinase / diphosphate-dependent phosphofructokinase: Tbd_1502.
  D-Ribose 5-phosphate <=> 5-Phospho-alpha-D-ribose 1-diphosphate. ATP + D-Ribose 5-phosphate <=> AMP + 5-Phospho-alpha-D-ribose 1-diphosphate (R01049, EC 2.7.6.1). Catalysed by ribose-phosphate pyrophosphokinase: Tbd_0387, Tbd_1465.
  D-Lysine <=> 6-Amino-2-oxohexanoate. D-Lysine + 2-Oxo acid <=> 6-Amino-2-oxohexanoate + D-Amino acid (R02851, EC 2.6.1.21). Catalysed by D-alanine transaminase: Tbd_0267.
  L-Serine <=> O-Acetyl-L-serine. L-Serine + Acetyl-CoA <=> O-Acetyl-L-serine + CoA (R00586, EC 2.3.1.30). Catalysed by serine O-acetyltransferase: Tbd_1162.
  L-Serine <=> 5,10-Methylenetetrahydromethanopterin. L-Serine + 5,6,7,8-Tetrahydromethanopterin <=> 5,10-Methylenetetrahydromethanopterin + Glycine + H2O (R09099, EC 2.1.2.1). Catalysed by glycine hydroxymethyltransferase: Tbd_2165.
  2-Phospho-D-glycerate <=> 3-Phospho-D-glycerate (R01518, EC 5.4.2.12). Catalysed by 2,3-bisphosphoglycerate-independent phosphoglycerate mutase: Tbd_2394.
  alpha-D-Glucose 6-phosphate <=> beta-D-Fructose 6-phosphate (R02740, EC 5.3.1.9). Catalysed by glucose-6-phosphate isomerase: Tbd_0974, Tbd_2063.
  4-Hydroxybenzoate <=> Phenol. 4-Hydroxybenzoate <=> Phenol + CO2 (R01238, EC 4.1.1.61). Catalysed by flavin prenyltransferase: Tbd_0526.
  L-Aspartate 4-semialdehyde <=> (2S,4S)-4-Hydroxy-2,3,4,5-tetrahydrodipicolinate. L-Aspartate 4-semialdehyde + Pyruvate <=> (2S,4S)-4-Hydroxy-2,3,4,5-tetrahydrodipicolinate + H2O (R10147, EC 4.3.3.7). Catalysed by 4-hydroxy-tetrahydrodipicolinate synthase: Tbd_1098.
  Ammonia <=> L-Glutamine. ATP + L-Glutamate + Ammonia <=> ADP + Orthophosphate + L-Glutamine (R00253, EC 6.3.1.2). Catalysed by glutamine synthetase: Tbd_2503.
  Sulfite <=> Sulfate. Sulfite + Quinone + H2O <=> Sulfate + Hydroquinone (R11487, EC 1.8.5.6). Catalysed by sulfite dehydrogenase (quinone) subunit SoeA: Tbd_0570; sulfite dehydrogenase (quinone) subunit SoeB: Tbd_0571; sulfite dehydrogenase (quinone) subunit SoeC: Tbd_0572.
  O-Succinyl-L-homoserine + Hydrogen sulfide <=> L-Homocysteine + Succinate (R01288, EC 2.5.1.-). Catalysed by O-succinylhomoserine sulfhydrylase: Tbd_1907.
  Hydrogen sulfide <=> Polysulfide. n Hydrogen sulfide + n Quinone <=> Polysulfide + n Hydroquinone (R10152, EC 1.8.5.4). Catalysed by sulfide:quinone oxidoreductase: Tbd_1407, Tbd_2225.
  Thiosulfate <=> Sulfite. Thiosulfate + Cyanide ion <=> Sulfite + Thiocyanate (R01931, EC 2.8.1.1). Catalysed by thiosulfate/3-mercaptopyruvate sulfurtransferase: Tbd_2489.
  Thiosulfate <=> Tetrathionate. Tetrathionate + 2 e- <=> 2 Thiosulfate (R10150). Catalysed by tetrathionate reductase subunit A: Tbd_1741; tetrathionate reductase subunit B: Tbd_1739; tetrathionate reductase subunit C: Tbd_1740.
  D-Glucose 1-phosphate <=> UDP-glucose. UTP + D-Glucose 1-phosphate <=> Diphosphate + UDP-glucose (R00289, EC 2.7.7.9). Catalysed by UTP--glucose-1-phosphate uridylyltransferase: Tbd_0625.
  UDP-glucose <=> UDP-glucuronate. UDP-glucose + H2O + 2 NAD+ <=> UDP-glucuronate + 2 NADH + 2 H+ (R00286, EC 1.1.1.22). Catalysed by UDPglucose 6-dehydrogenase: Tbd_0961.
  Trithionate <=> HSO3-. Trithionate + HO- + NAD+ + 2 H2O <=> 3 HSO3- + NADH + H+ (R00295, EC 1.8.1.22). Catalysed by dissimilatory sulfite reductase alpha subunit: Tbd_1309, Tbd_1369, Tbd_2485; dissimilatory sulfite reductase beta subunit: Tbd_2484; dissimilatory sulfite reductase flavoprotein subunit: Tbd_2477.
  D-Fructose 1-phosphate <=> Glycerone phosphate. D-Fructose 1-phosphate <=> Glycerone phosphate + D-Glyceraldehyde (R02568, EC 4.1.2.13). Catalysed by fructose-bisphosphate aldolase, class I: Tbd_1513; fructose-bisphosphate aldolase, class II: cbbA.
  beta-D-Glucose <=> D-Glucono-1,5-lactone. beta-D-Glucose + NAD+ <=> D-Glucono-1,5-lactone + NADH + H+ (R01520, EC 1.1.1.47). Catalysed by glucose 1-dehydrogenase: Tbd_0924.
  beta-D-Glucose <=> D-Glucono-1,5-lactone. beta-D-Glucose + NADP+ <=> D-Glucono-1,5-lactone + NADPH + H+ (R01521, EC 1.1.1.47). Catalysed by glucose 1-dehydrogenase: Tbd_0924.
  beta-D-Glucose <=> beta-D-Glucose 6-phosphate. ATP + beta-D-Glucose <=> ADP + beta-D-Glucose 6-phosphate (R01600, EC 2.7.1.2). Catalysed by glucokinase: Tbd_2062.
  alpha-D-Glucose <=> alpha-D-Glucose 6-phosphate. ATP + alpha-D-Glucose <=> ADP + alpha-D-Glucose 6-phosphate (R01786, EC 2.7.1.2). Catalysed by glucokinase: Tbd_2062.
  D-Glucose 1-phosphate <=> alpha-D-Glucose 6-phosphate (R00959, EC 5.4.2.2). Catalysed by phosphomannomutase / phosphoglucomutase: Tbd_2138.
  Benzoyl phosphate <=> Benzoate. Benzoyl phosphate + H2O <=> Benzoate + Orthophosphate (R01421, EC 3.6.1.7). Catalysed by acylphosphatase: Tbd_0859.
  O-Phospho-L-homoserine <=> L-Threonine. O-Phospho-L-homoserine + H2O <=> L-Threonine + Orthophosphate (R01466, EC 4.2.3.1). Catalysed by threonine synthase: Tbd_0844.
  L-Homoserine <=> L-Aspartate 4-semialdehyde. L-Homoserine + NAD+ <=> L-Aspartate 4-semialdehyde + NADH + H+ (R01773, EC 1.1.1.3). Catalysed by homoserine dehydrogenase: Tbd_0843.
  L-Homoserine <=> L-Aspartate 4-semialdehyde. L-Homoserine + NADP+ <=> L-Aspartate 4-semialdehyde + NADPH + H+ (R01775, EC 1.1.1.3). Catalysed by homoserine dehydrogenase: Tbd_0843.
  L-Homoserine <=> O-Succinyl-L-homoserine. Succinyl-CoA + L-Homoserine <=> CoA + O-Succinyl-L-homoserine (R01777, EC 2.3.1.46). Catalysed by homoserine O-succinyltransferase/O-acetyltransferase: Tbd_0246.
  N-Succinyl-LL-2,6-diaminoheptanedioate <=> LL-2,6-Diaminoheptanedioate. N-Succinyl-LL-2,6-diaminoheptanedioate + H2O <=> Succinate + LL-2,6-Diaminoheptanedioate (R02734, EC 3.5.1.18). Catalysed by succinyl-diaminopimelate desuccinylase: Tbd_1271.
  LL-2,6-Diaminoheptanedioate <=> meso-2,6-Diaminoheptanedioate (R02735, EC 5.1.1.7). Catalysed by diaminopimelate epimerase: Tbd_2526.
  meso-2,6-Diaminoheptanedioate <=> L-Lysine. meso-2,6-Diaminoheptanedioate <=> L-Lysine + CO2 (R00451, EC 4.1.1.20). Catalysed by diaminopimelate decarboxylase: Tbd_0226.
  2-Carboxy-2,5-dihydro-5-oxofuran-2-acetate <=> 2-Oxo-2,3-dihydrofuran-5-acetate. 2-Carboxy-2,5-dihydro-5-oxofuran-2-acetate <=> 2-Oxo-2,3-dihydrofuran-5-acetate + CO2 (R03470, EC 4.1.1.44). Catalysed by 4-carboxymuconolactone decarboxylase: Tbd_0657.
  O-Phospho-L-serine <=> 3-Phosphonooxypyruvate. O-Phospho-L-serine + 2-Oxoglutarate <=> 3-Phosphonooxypyruvate + L-Glutamate (R04173, EC 2.6.1.52). Catalysed by phosphoserine aminotransferase: Tbd_0949.
  2,3,4,5-Tetrahydrodipicolinate <=> (2S,4S)-4-Hydroxy-2,3,4,5-tetrahydrodipicolinate. 2,3,4,5-Tetrahydrodipicolinate + NAD+ + H2O <=> (2S,4S)-4-Hydroxy-2,3,4,5-tetrahydrodipicolinate + NADH + H+ (R04198, EC 1.17.1.8). Catalysed by 4-hydroxy-tetrahydrodipicolinate reductase: Tbd_1125.
  2,3,4,5-Tetrahydrodipicolinate <=> (2S,4S)-4-Hydroxy-2,3,4,5-tetrahydrodipicolinate. 2,3,4,5-Tetrahydrodipicolinate + NADP+ + H2O <=> (2S,4S)-4-Hydroxy-2,3,4,5-tetrahydrodipicolinate + NADPH + H+ (R04199, EC 1.17.1.8). Catalysed by 4-hydroxy-tetrahydrodipicolinate reductase: Tbd_1125.
  Protoanemonin <=> cis-Acetylacrylate. Protoanemonin + H2O <=> cis-Acetylacrylate (R05510, EC 3.1.1.45). Catalysed by carboxymethylenebutenolidase: Tbd_2269.
  2,3,4,5-Tetrahydrodipicolinate <=> N-Succinyl-2-L-amino-6-oxoheptanedioate. Succinyl-CoA + 2,3,4,5-Tetrahydrodipicolinate + H2O <=> CoA + N-Succinyl-2-L-amino-6-oxoheptanedioate (R04365, EC 2.3.1.117). Catalysed by 2,3,4,5-tetrahydropyridine-2,6-dicarboxylate N-succinyltransferase: Tbd_1220.
  N-Succinyl-LL-2,6-diaminoheptanedioate <=> N-Succinyl-2-L-amino-6-oxoheptanedioate. N-Succinyl-LL-2,6-diaminoheptanedioate + 2-Oxoglutarate <=> N-Succinyl-2-L-amino-6-oxoheptanedioate + L-Glutamate (R04475, EC 2.6.1.17). Catalysed by acetylornithine/N-succinyldiaminopimelate aminotransferase: Tbd_1851; N-succinyldiaminopimelate aminotransferase: Tbd_1221.
  cis-4-Carboxymethylenebut-2-en-4-olide <=> 2-Maleylacetate. cis-4-Carboxymethylenebut-2-en-4-olide + H2O <=> 2-Maleylacetate (R03893, EC 3.1.1.45). Catalysed by carboxymethylenebutenolidase: Tbd_2269.
  Phenylpropanoate <=> cis-3-(Carboxy-ethyl)-3,5-cyclo-hexadiene-1,2-diol. Phenylpropanoate + Oxygen + NADH + H+ <=> cis-3-(Carboxy-ethyl)-3,5-cyclo-hexadiene-1,2-diol + NAD+ (R06782, EC 1.14.12.19). Catalysed by 3-phenylpropionate/trans-cinnamate dioxygenase ferredoxin component: Tbd_0271.
  cis-2-Chloro-4-carboxymethylenebut-2-en-1,4-olide <=> 2-Chloromaleylacetate. cis-2-Chloro-4-carboxymethylenebut-2-en-1,4-olide + H2O <=> 2-Chloromaleylacetate (R05511, EC 3.1.1.45). Catalysed by carboxymethylenebutenolidase: Tbd_2269.
  trans-4-Carboxymethylenebut-2-en-4-olide <=> 2-Maleylacetate. trans-4-Carboxymethylenebut-2-en-4-olide + H2O <=> 2-Maleylacetate (R06838, EC 3.1.1.45). Catalysed by carboxymethylenebutenolidase: Tbd_2269.
  2,5-Dichloro-carboxymethylenebut-2-en-4-olide <=> 2,5-Dichloro-4-oxohex-2-enedioate. 2,5-Dichloro-carboxymethylenebut-2-en-4-olide + H2O <=> 2,5-Dichloro-4-oxohex-2-enedioate (R06835, EC 3.1.1.45). Catalysed by carboxymethylenebutenolidase: Tbd_2269.
  2,4-Diamino-6-nitrotoluene <=> 2,4-Diamino-6-hydroxylaminotoluene (R08034, EC 1.12.99.6). Catalysed by hydrogenase large subunit: Tbd_1375; hydrogenase small subunit: Tbd_1378.
  2,4-Diamino-6-hydroxylaminotoluene <=> 2,4,6-Triaminotoluene (R08035, EC 1.8.1.22). Catalysed by dissimilatory sulfite reductase alpha subunit: Tbd_1309, Tbd_1369, Tbd_2485; dissimilatory sulfite reductase beta subunit: Tbd_2484; dissimilatory sulfite reductase flavoprotein subunit: Tbd_2477.
  5-Fluoromuconolactone <=> 2-Maleylacetate. 5-Fluoromuconolactone + H2O <=> 2-Maleylacetate + Hydrofluoric acid (R08120, EC 3.1.1.45). Catalysed by carboxymethylenebutenolidase: Tbd_2269.
  4-Fluoromuconolactone <=> 2-Maleylacetate. 4-Fluoromuconolactone + H2O <=> 2-Maleylacetate + Hydrofluoric acid (R08121, EC 3.1.1.45). Catalysed by carboxymethylenebutenolidase: Tbd_2269.
  2,3,5-Trichlorodienelactone <=> 2,3,5-Trichloromaleylacetate. 2,3,5-Trichlorodienelactone + H2O <=> 2,3,5-Trichloromaleylacetate (R09136, EC 3.1.1.45). Catalysed by carboxymethylenebutenolidase: Tbd_2269.
  3-Chloro-2-methyldienelactone <=> 3-Chloro-2-methylmaleylacetate. 3-Chloro-2-methyldienelactone + H2O <=> 3-Chloro-2-methylmaleylacetate (R09220, EC 3.1.1.45). Catalysed by carboxymethylenebutenolidase: Tbd_2269.
  2-Chloro-5-methyl-cis-dienelactone <=> 2-Chloro-5-methylmaleylacetate. 2-Chloro-5-methyl-cis-dienelactone + H2O <=> 2-Chloro-5-methylmaleylacetate (R09222, EC 3.1.1.45). Catalysed by carboxymethylenebutenolidase: Tbd_2269.

## Other genes on the map
  Tbd_1169: ferredoxin, 2Fe-2S type [K04755]

## Modules complete in this genome
  Pentose phosphate pathway (Pentose phosphate cycle) (M00004)
  Pentose phosphate pathway, oxidative phase, glucose-6P => ribulose-5P (M00006)
  Pentose phosphate pathway, non-oxidative phase, fructose-6P => ribose-5P (M00007)
  Denitrification, nitrate => nitrogen (M00529)
  Assimilatory nitrate reduction, nitrate => ammonia (M00531)
  Sulfur oxidation, SOX system, thiosulfate => sulfate (M00595)
  Dissimilatory sulfate reduction, sulfate => H2S (M00596)
  Reductive pentose phosphate cycle (Calvin cycle) (M00165)
